262 (emmaatlls/git_repository_emma): Glycerophospholipid metabolism
Organism: an organism or community that the file does not name
94 reactions and 18 genes.
The model file names no subsystems; reactions are grouped by the subsystem or pathway that their identifiers have in BiGG, VMH, KEGG or MetaCyc, so a group may be only a fragment of its pathway.

1. 2 acyl acyl carrier protein glycerophospho glycerol acyltransferase  n C160
   2-Acyl-sn-glycero-3-phosphoglycerol (n-C16:0) + Palmitoyl-ACP (n-C16:0ACP) → Acyl carrier protein + Phosphatidylglycerol (dihexadecanoyl, n-C16:0)  (cytosol)
   Genes: HEJEAJ_02865

2. Cardiolipin synthase (n-C16:0)
   2 Phosphatidylglycerol (dihexadecanoyl, n-C16:0) ⇌ Cardiolipin (tetrahexadecanoyl, n-C16:0) + Glycerol  (cytosol)

3. CLS
   CDP-1,2-dihexadecanoylglycerol + Phosphatidylglycerol (dihexadecanoyl, n-C16:0) ⇌ Cardiolipin (tetrahexadecanoyl, n-C16:0) + CMP + H+  (cytosol)

4. 2 acyl acyl carrier protein glycerophospho glycerol acyltransferase  n C160
   2-Acyl-sn-glycero-3-phosphoglycerol (n-C18:1) + Cis-octadec-11-enoyl-[acyl-carrier protein] (n-C18:1) → Acyl carrier protein + Phosphatidylglycerol (dioctadec-11-enoyl, n-C18:1)  (cytosol)
   Genes: HEJEAJ_02865

5. 2 acyl acyl carrier protein glycerophospho glycerol acyltransferase  n C160
   2-Acyl-sn-glycero-3-phosphoethanolamine (n-C16:0) + Palmitoyl-ACP (n-C16:0ACP) → Acyl carrier protein + Phosphatidylethanolamine (dihexadecanoyl, n-C16:0)  (cytosol)
   Genes: HEJEAJ_02865

6. 2 acyl acyl carrier protein glycerophospho glycerol acyltransferase  n C160
   2-Acyl-sn-glycero-3-phosphoethanolamine (n-C18:1) + Cis-octadec-11-enoyl-[acyl-carrier protein] (n-C18:1) → Acyl carrier protein + Phosphatidylethanolamine (dioctadec-11-enoyl, n-C18:1)  (cytosol)
   Genes: HEJEAJ_02865

7. 2-acyl-glycerophospho-ethanolamine acyltransferase (n-C16:1)
   2-Acyl-sn-glycero-3-phosphoethanolamine (n-C16:1) + ATP + Hexadecenoate (n-C16:1) → AMP + Phosphatidylethanolamine (dihexadec-9enoyl, n-C16:1) + Diphosphate  (cytosol)
   Genes: HEJEAJ_00437

8. 2-acyl-glycerophospho-ethanolamine acyltransferase (n-C18:0), EC 2.3.1.40
   2-Acyl-sn-glycero-3-phosphoethanolamine (n-C18:0) + ATP + Octadecanoate (n-C18:0) → AMP + Phosphatidylethanolamine (dioctadecanoyl, n-C18:0) + Diphosphate  (cytosol)
   Genes: HEJEAJ_00437

9. 2-acyl-glycerophospho-glycerol acyltransferase (n-C16:1)
   2-Acyl-sn-glycero-3-phosphoglycerol (n-C16:1) + ATP + Hexadecenoate (n-C16:1) → AMP + Phosphatidylglycerol (dihexadec-9-enoyl, n-C16:1) + Diphosphate  (cytosol)
   Genes: HEJEAJ_00437

10. 2-acyl-glycerophospho-glycerol acyltransferase (n-C18:0)
   2-Acyl-sn-glycero-3-phosphoglycerol (n-C18:0) + ATP + Octadecanoate (n-C18:0) → AMP + Phosphatidylglycerol (dioctadecanoyl, n-C18:0) + Diphosphate  (cytosol)
   Genes: HEJEAJ_00437

11. Acyl-(acyl carrier protein):phosphate acyltransferase (C14:0)
   H+ + Myristoyl-ACP (n-C14:0ACP) + Phosphate → Acyl carrier protein + Tetradecanoyl-phosphate (n-C14:0)  (cytosol)
   Genes: HEJEAJ_01009

12. Acylphosphatase (C14:0)
   H2O + Tetradecanoyl-phosphate (n-C14:0) → 2 H+ + Phosphate + Tetradecanoate (n-C14:0)  (cytosol)
   Genes: HEJEAJ_02329

13. Acyl-(acyl carrier protein):phosphate acyltransferase (C16:0)
   H+ + Palmitoyl-ACP (n-C16:0ACP) + Phosphate → Acyl carrier protein + Hexadecanoyl-phosphate (n-C16:0)  (cytosol)
   Genes: HEJEAJ_01009

14. Acyl-phosphate:glycerol-3-phosphate acyltransferase (C16:0)
   Glycerol 3-phosphate + Hexadecanoyl-phosphate (n-C16:0) → 1-hexadecanoyl-sn-glycerol 3-phosphate + H+ + Phosphate  (cytosol)
   Genes: HEJEAJ_00262

15. 1-hexadecanoyl-sn-glycerol 3-phosphate O-acyltransferase (n-C16:0), EC 2.3.1.51
   1-hexadecanoyl-sn-glycerol 3-phosphate + Palmitoyl-ACP (n-C16:0ACP) → Acyl carrier protein + 1,2-dihexadecanoyl-sn-glycerol 3-phosphate  (cytosol)
   Genes: HEJEAJ_01502

16. CDP-diacylglycerol synthetase (n-C16:0), EC 2.7.7.41
   CTP + H+ + 1,2-dihexadecanoyl-sn-glycerol 3-phosphate → CDP-1,2-dihexadecanoylglycerol + Diphosphate  (cytosol)
   Genes: HEJEAJ_00777

17. Phosphatidylglycerol synthase (n-C16:0), EC 2.7.8.5
   CDP-1,2-dihexadecanoylglycerol + Glycerol 3-phosphate → CMP + H+ + Phosphatidylglycerophosphate (dihexadecanoyl, n-C16:0)  (cytosol)

18. Phosphatidylglycerol phosphate phosphatase (n-C16:0), EC 3.1.3.27
   H2O + Phosphatidylglycerophosphate (dihexadecanoyl, n-C16:0) → Phosphatidylglycerol (dihexadecanoyl, n-C16:0) + Phosphate  (cytosol)
   Genes: HEJEAJ_00941

19. Phosphatidylserine syntase (n-C16:0), EC 2.7.8.8
   CDP-1,2-dihexadecanoylglycerol + L-Serine → CMP + H+ + Phosphatidylserine (dihexadecanoyl, n-C16:0)  (cytosol)
   Genes: HEJEAJ_00383

20. Phosphatidylserine decarboxylase (n-C16:0), EC 4.1.1.65
   H+ + Phosphatidylserine (dihexadecanoyl, n-C16:0) → CO2 + Phosphatidylethanolamine (dihexadecanoyl, n-C16:0)  (cytosol)
   Genes: HEJEAJ_01923

21. Acylphosphatase (C16:0)
   H2O + Hexadecanoyl-phosphate (n-C16:0) → 2 H+ + Hexadecanoate (n-C16:0) + Phosphate  (cytosol)
   Genes: HEJEAJ_02329

22. 2-acyl-glycerophospho-ethanolamine acyltransferase (n-C16:0), EC 2.3.1.40
   2-Acyl-sn-glycero-3-phosphoethanolamine (n-C16:0) + ATP + Hexadecanoate (n-C16:0) → AMP + Phosphatidylethanolamine (dihexadecanoyl, n-C16:0) + Diphosphate  (cytosol)
   Genes: HEJEAJ_00437

23. 2-acyl-glycerophospho-glycerol acyltransferase (n-C16:0)
   2-Acyl-sn-glycero-3-phosphoglycerol (n-C16:0) + ATP + Hexadecanoate (n-C16:0) → AMP + Phosphatidylglycerol (dihexadecanoyl, n-C16:0) + Diphosphate  (cytosol)
   Genes: HEJEAJ_00437

24. Acyl-(acyl carrier protein):phosphate acyltransferase (C18:1)
   H+ + Cis-octadec-11-enoyl-[acyl-carrier protein] (n-C18:1) + Phosphate → Acyl carrier protein + Octadecanoyl-phosphate (n-C18:1)  (cytosol)
   Genes: HEJEAJ_01009

25. Acyl-phosphate:glycerol-3-phosphate acyltransferase (C18:1)
   Glycerol 3-phosphate + Octadecanoyl-phosphate (n-C18:1) → 1-octadec-11-enoyl-sn-glycerol 3-phosphate + H+ + Phosphate  (cytosol)
   Genes: HEJEAJ_00262

26. 1-octadec-7-enoyl-sn-glycerol 3-phosphate O-acyltransferase (n-C18:1), EC 2.3.1.51
   1-octadec-11-enoyl-sn-glycerol 3-phosphate + Cis-octadec-11-enoyl-[acyl-carrier protein] (n-C18:1) → Acyl carrier protein + 1,2-dioctadec-11-enoyl-sn-glycerol 3-phosphate  (cytosol)
   Genes: HEJEAJ_01502

27. CDP-diacylglycerol synthetase (n-C18:1), EC 2.7.7.41
   CTP + H+ + 1,2-dioctadec-11-enoyl-sn-glycerol 3-phosphate → CDP-1,2-dioctadec-11-enoylglycerol + Diphosphate  (cytosol)
   Genes: HEJEAJ_00777

28. Phosphatidylglycerol synthase (n-C18:1), EC 2.7.8.5
   CDP-1,2-dioctadec-11-enoylglycerol + Glycerol 3-phosphate → CMP + H+ + Phosphatidylglycerophosphate (dioctadec-11-enoyl, n-C18:1)  (cytosol)

29. Phosphatidylserine syntase (n-C18:1), EC 2.7.8.8
   CDP-1,2-dioctadec-11-enoylglycerol + L-Serine → CMP + H+ + Phosphatidylserine (dioctadec-11-enoyl, n-C18:1)  (cytosol)
   Genes: HEJEAJ_00383

30. Phosphatidylserine decarboxylase (n-C18:1), EC 4.1.1.65
   H+ + Phosphatidylserine (dioctadec-11-enoyl, n-C18:1) → CO2 + Phosphatidylethanolamine (dioctadec-11-enoyl, n-C18:1)  (cytosol)
   Genes: HEJEAJ_01923

31. Acylphosphatase (C18:1)
   H2O + Octadecanoyl-phosphate (n-C18:1) → 2 H+ + Octadecenoate (n-C18:1) + Phosphate  (cytosol)
   Genes: HEJEAJ_02329

32. 2-acyl-glycerophospho-ethanolamine acyltransferase (n-C18:1)
   2-Acyl-sn-glycero-3-phosphoethanolamine (n-C18:1) + ATP + Octadecenoate (n-C18:1) → AMP + Phosphatidylethanolamine (dioctadec-11-enoyl, n-C18:1) + Diphosphate  (cytosol)
   Genes: HEJEAJ_00437

33. 2-acyl-glycerophospho-glycerol acyltransferase (n-C18:1)
   2-Acyl-sn-glycero-3-phosphoglycerol (n-C18:1) + ATP + Octadecenoate (n-C18:1) → AMP + Phosphatidylglycerol (dioctadec-11-enoyl, n-C18:1) + Diphosphate  (cytosol)
   Genes: HEJEAJ_00437

34. Diacylglycerol kinase (n-C12:0)
   1,2-Diacyl-sn-glycerol (didodecanoyl, n-C12:0) + ATP → ADP + H+ + 1,2-didodecanoyl-sn-glycerol 3-phosphate  (cytosol)
   Genes: HEJEAJ_02401

35. CDP-diacylglycerol synthetase (n-C12:0), EC 2.7.7.41
   CTP + H+ + 1,2-didodecanoyl-sn-glycerol 3-phosphate → CDP-1,2-didodecanoylglycerol + Diphosphate  (cytosol)
   Genes: HEJEAJ_00777

36. Phosphatidylglycerol synthase (n-C12:0), EC 2.7.8.5
   CDP-1,2-didodecanoylglycerol + Glycerol 3-phosphate → CMP + H+ + Phosphatidylglycerophosphate (didodecanoyl, n-C12:0)  (cytosol)

37. Phosphatidylglycerol phosphate phosphatase (n-C14:0), EC 3.1.3.27
   H2O + Phosphatidylglycerophosphate (didodecanoyl, n-C12:0) → Phosphatidylglycerol (didodecanoyl, n-C12:0) + Phosphate  (cytosol)

38. Diacylglycerol kinase (n-C14:0)
   1,2-Diacyl-sn-glycerol (ditetradecanoyl, n-C14:0) + ATP → ADP + H+ + 1,2-ditetradecanoyl-sn-glycerol 3-phosphate  (cytosol)
   Genes: HEJEAJ_02401

39. CDP-diacylglycerol synthetase (n-C14:0), EC 2.7.7.41
   CTP + H+ + 1,2-ditetradecanoyl-sn-glycerol 3-phosphate → CDP-1,2-ditetradecanoylglycerol + Diphosphate  (cytosol)
   Genes: HEJEAJ_00777

40. Phosphatidylglycerol synthase (n-C14:0)
   CDP-1,2-ditetradecanoylglycerol + Glycerol 3-phosphate → CMP + H+ + Phosphatidylglycerophosphate (ditetradecanoyl, n-C14:0)  (cytosol)

41. Phosphatidylglycerol phosphate phosphatase (n-C14:0)
   H2O + Phosphatidylglycerophosphate (ditetradecanoyl, n-C14:0) → Phosphatidylglycerol (ditetradecanoyl, n-C14:0) + Phosphate  (cytosol)

42. Diacylglycerol kinase (n-C14:1)
   1,2-Diacyl-sn-glycerol (ditetradec-7-enoyl, n-C14:1) + ATP → ADP + H+ + 1,2-ditetradec-7-enoyl-sn-glycerol 3-phosphate  (cytosol)
   Genes: HEJEAJ_02401

43. CDP-diacylglycerol synthetase (n-C14:1), EC 2.7.7.41
   CTP + H+ + 1,2-ditetradec-7-enoyl-sn-glycerol 3-phosphate → CDP-1,2-ditetradec-7-enoylglycerol + Diphosphate  (cytosol)
   Genes: HEJEAJ_00777

44. Phosphatidylglycerol synthase (n-C14:1)
   CDP-1,2-ditetradec-7-enoylglycerol + Glycerol 3-phosphate → CMP + H+ + Phosphatidylglycerophosphate (ditetradec-7-enoyl, n-C14:1)  (cytosol)

45. Phosphatidylglycerol phosphate phosphatase (n-C14:1)
   H2O + Phosphatidylglycerophosphate (ditetradec-7-enoyl, n-C14:1) → Phosphatidylglycerol (ditetradec-7-enoyl, n-C14:1) + Phosphate  (cytosol)

46. Diacylglycerol kinase (n-C16:0), EC 2.7.1.107
   1,2-Diacyl-sn-glycerol (dihexadecanoyl, n-C16:0) + ATP → ADP + H+ + 1,2-dihexadecanoyl-sn-glycerol 3-phosphate  (cytosol)
   Genes: HEJEAJ_00305 or HEJEAJ_02401

47. Diacylglycerol kinase (n-C16:1)
   1,2-Diacyl-sn-glycerol (dihexadec-9-enoyl, n-C16:1) + ATP → ADP + H+ + 1,2-dihexadec-9-enoyl-sn-glycerol 3-phosphate  (cytosol)
   Genes: HEJEAJ_02401

48. CDP-diacylglycerol synthetase (n-C16:1), EC 2.7.7.41
   CTP + H+ + 1,2-dihexadec-9-enoyl-sn-glycerol 3-phosphate → CDP-1,2-dihexadec-9-enoylglycerol + Diphosphate  (cytosol)
   Genes: HEJEAJ_00777

49. Phosphatidylserine syntase (n-C16:1), EC 2.7.8.8
   CDP-1,2-dihexadec-9-enoylglycerol + L-Serine → CMP + H+ + Phosphatidylserine (dihexadec-9-enoyl, n-C16:1)  (cytosol)
   Genes: HEJEAJ_00383

50. Phosphatidylserine decarboxylase (n-C16:1), EC 4.1.1.65
   H+ + Phosphatidylserine (dihexadec-9-enoyl, n-C16:1) → CO2 + Phosphatidylethanolamine (dihexadec-9enoyl, n-C16:1)  (cytosol)
   Genes: HEJEAJ_01923

51. Diacylglycerol kinase (n-C18:0)
   1,2-Diacyl-sn-glycerol (dioctadecanoyl, n-C18:0) + ATP → ADP + H+ + 1,2-dioctadecanoyl-sn-glycerol 3-phosphate  (cytosol)
   Genes: HEJEAJ_02401

52. CDP-diacylglycerol synthetase (n-C18:0), EC 2.7.7.41
   CTP + H+ + 1,2-dioctadecanoyl-sn-glycerol 3-phosphate → CDP-1,2-dioctadecanoylglycerol + Diphosphate  (cytosol)
   Genes: HEJEAJ_00777

53. Phosphatidylglycerol synthase (n-C18:0), EC 2.7.8.5
   CDP-1,2-dioctadecanoylglycerol + Glycerol 3-phosphate → CMP + H+ + Phosphatidylglycerophosphate (dioctadecanoyl, n-C18:0)  (cytosol)

54. Diacylglycerol kinase (n-C18:1)
   1,2-Diacyl-sn-glycerol (dioctadec-11-enoyl, n-C18:1) + ATP → ADP + H+ + 1,2-dioctadec-11-enoyl-sn-glycerol 3-phosphate  (cytosol)
   Genes: HEJEAJ_02401

55. Glycerophosphodiester phosphodiesterase (Glycerophosphocholine), EC 3.1.4.2, 3.1.4.46
   Sn-Glycero-3-phosphocholine + H2O → Choline + Glycerol 3-phosphate + H+  (cytosol)
   Genes: HEJEAJ_03025

56. Glycerol-3-phosphate acyltransferase (C16:0), EC 2.3.1.15
   Glycerol 3-phosphate + Palmitoyl-ACP (n-C16:0ACP) → 1-hexadecanoyl-sn-glycerol 3-phosphate + Acyl carrier protein  (cytosol)
   Genes: HEJEAJ_01009 or HEJEAJ_03208

57. Glycerol-3-phosphate acyltransferase (C18:1), EC 2.3.1.15
   Glycerol 3-phosphate + Cis-octadec-11-enoyl-[acyl-carrier protein] (n-C18:1) → 1-octadec-11-enoyl-sn-glycerol 3-phosphate + Acyl carrier protein  (cytosol)
   Genes: HEJEAJ_01009 or HEJEAJ_03208

58. Glycerophosphodiester phosphodiesterase (Glycerophosphoethanolamine), EC 3.1.4.2, 3.1.4.46
   Sn-Glycero-3-phosphoethanolamine + H2O → Ethanolamine + Glycerol 3-phosphate + H+  (cytosol)
   Genes: HEJEAJ_03025

59. Phosphatidate phosphatase (periplasmic, n-C18:1)
   H2O + 1,2-dioctadec-11-enoyl-sn-glycerol 3-phosphate → 1,2-Diacyl-sn-glycerol (dioctadec-11-enoyl, n-C18:1) + Phosphate  (periplasm)

60. Phosphatidylglycerol phosphate phosphatase (periplasm, n-C16:0), EC 3.1.3.27
   H2O + Phosphatidylglycerophosphate (dihexadecanoyl, n-C16:0) → Phosphatidylglycerol (dihexadecanoyl, n-C16:0) + Phosphate  (periplasm)

61. Cardiolipin synthase (periplasmic, n-C16:0)
   2 Phosphatidylglycerol (dihexadecanoyl, n-C16:0) ⇌ Cardiolipin (tetrahexadecanoyl, n-C16:0) + Glycerol  (periplasm)
   Genes: HEJEAJ_00925 or HEJEAJ_03176 or HEJEAJ_03335

62. Cardiolipin hydrolase (periplasm, n-C16:0)
   Cardiolipin (tetrahexadecanoyl, n-C16:0) + H2O → H+ + 1,2-dihexadecanoyl-sn-glycerol 3-phosphate + Phosphatidylglycerol (dihexadecanoyl, n-C16:0)  (periplasm)

63. Phosphatidate phosphatase (periplasmic, n-C16:0), EC 3.1.3.4
   H2O + 1,2-dihexadecanoyl-sn-glycerol 3-phosphate → 1,2-Diacyl-sn-glycerol (dihexadecanoyl, n-C16:0) + Phosphate  (periplasm)

64. Phospholipase A1 (phosphatidylglycerol, n-C16:0) (periplasm)
   H2O + Phosphatidylglycerol (dihexadecanoyl, n-C16:0) → 2-Acyl-sn-glycero-3-phosphoglycerol (n-C16:0) + H+ + Hexadecanoate (n-C16:0)  (periplasm)

65. Cardiolipin synthase (periplasmic, n-C12:0)
   2 Phosphatidylglycerol (didodecanoyl, n-C12:0) ⇌ Cardiolipin (tetradodecanoyl, n-C12:0) + Glycerol  (periplasm)
   Genes: HEJEAJ_00925 or HEJEAJ_03176 or HEJEAJ_03335

66. Cardiolipin hydrolase (periplasm, n-C12:0)
   Cardiolipin (tetradodecanoyl, n-C12:0) + H2O → H+ + 1,2-didodecanoyl-sn-glycerol 3-phosphate + Phosphatidylglycerol (didodecanoyl, n-C12:0)  (periplasm)

67. Phosphatidate phosphatase (periplasmic, n-C12:0)
   H2O + 1,2-didodecanoyl-sn-glycerol 3-phosphate → 1,2-Diacyl-sn-glycerol (didodecanoyl, n-C12:0) + Phosphate  (periplasm)

68. Cardiolipin synthase (periplasmic, n-C14:0)
   2 Phosphatidylglycerol (ditetradecanoyl, n-C14:0) ⇌ Cardiolipin (tetratetradecanoyl, n-C14:0) + Glycerol  (periplasm)
   Genes: HEJEAJ_00925 or HEJEAJ_03176 or HEJEAJ_03335

69. Cardiolipin hydrolase (periplasm, n-C14:0)
   Cardiolipin (tetratetradecanoyl, n-C14:0) + H2O → H+ + 1,2-ditetradecanoyl-sn-glycerol 3-phosphate + Phosphatidylglycerol (ditetradecanoyl, n-C14:0)  (periplasm)

70. Phosphatidate phosphatase (periplasmic, n-C14:0)
   H2O + 1,2-ditetradecanoyl-sn-glycerol 3-phosphate → 1,2-Diacyl-sn-glycerol (ditetradecanoyl, n-C14:0) + Phosphate  (periplasm)

71. Cardiolipin synthase (periplasmic, n-C14:1)
   2 Phosphatidylglycerol (ditetradec-7-enoyl, n-C14:1) ⇌ Cardiolipin (tetratetradec-7-enoyl, n-C14:1) + Glycerol  (periplasm)
   Genes: HEJEAJ_00925 or HEJEAJ_03176 or HEJEAJ_03335

72. Cardiolipin hydrolase (periplasm, n-C14:1)
   Cardiolipin (tetratetradec-7-enoyl, n-C14:1) + H2O → H+ + 1,2-ditetradec-7-enoyl-sn-glycerol 3-phosphate + Phosphatidylglycerol (ditetradec-7-enoyl, n-C14:1)  (periplasm)

73. Phosphatidate phosphatase (periplasmic, n-C14:1)
   H2O + 1,2-ditetradec-7-enoyl-sn-glycerol 3-phosphate → 1,2-Diacyl-sn-glycerol (ditetradec-7-enoyl, n-C14:1) + Phosphate  (periplasm)

74. Cardiolipin synthase (periplasmic, n-C16:1)
   2 Phosphatidylglycerol (dihexadec-9-enoyl, n-C16:1) ⇌ Cardiolipin (tetrahexadec-9-enoyl, n-C16:1) + Glycerol  (periplasm)
   Genes: HEJEAJ_00925 or HEJEAJ_03176 or HEJEAJ_03335

75. Cardiolipin hydrolase (periplasm, n-C16:1)
   Cardiolipin (tetrahexadec-9-enoyl, n-C16:1) + H2O → H+ + 1,2-dihexadec-9-enoyl-sn-glycerol 3-phosphate + Phosphatidylglycerol (dihexadec-9-enoyl, n-C16:1)  (periplasm)

76. Phosphatidate phosphatase (periplasmic, n-C16:1)
   H2O + 1,2-dihexadec-9-enoyl-sn-glycerol 3-phosphate → 1,2-Diacyl-sn-glycerol (dihexadec-9-enoyl, n-C16:1) + Phosphate  (periplasm)

77. Phospholipase A1 (phosphatidylglycerol, n-C16:1) (periplasm)
   H2O + Phosphatidylglycerol (dihexadec-9-enoyl, n-C16:1) → 2-Acyl-sn-glycero-3-phosphoglycerol (n-C16:1) + H+ + Hexadecenoate (n-C16:1)  (periplasm)

78. Cardiolipin synthase (periplasmic, n-C18:0)
   2 Phosphatidylglycerol (dioctadecanoyl, n-C18:0) ⇌ Cardiolipin (tetraoctadecanoyl, n-C18:0) + Glycerol  (periplasm)
   Genes: HEJEAJ_00925 or HEJEAJ_03176 or HEJEAJ_03335

79. Cardiolipin hydrolase (periplasm, n-C18:0)
   Cardiolipin (tetraoctadecanoyl, n-C18:0) + H2O → H+ + 1,2-dioctadecanoyl-sn-glycerol 3-phosphate + Phosphatidylglycerol (dioctadecanoyl, n-C18:0)  (periplasm)

80. Phosphatidate phosphatase (periplasmic, n-C18:0)
   H2O + 1,2-dioctadecanoyl-sn-glycerol 3-phosphate → 1,2-Diacyl-sn-glycerol (dioctadecanoyl, n-C18:0) + Phosphate  (periplasm)

81. Phospholipase A1 (phosphatidylglycerol, n-C18:0) (periplasm)
   H2O + Phosphatidylglycerol (dioctadecanoyl, n-C18:0) → 2-Acyl-sn-glycero-3-phosphoglycerol (n-C18:0) + H+ + Octadecanoate (n-C18:0)  (periplasm)

82. Phosphatidylglycerol phosphate phosphatase (periplasm, n-C18:0), EC 3.1.3.27
   H2O + Phosphatidylglycerophosphate (dioctadecanoyl, n-C18:0) → Phosphatidylglycerol (dioctadecanoyl, n-C18:0) + Phosphate  (periplasm)

83. Phosphatidylglycerol phosphate phosphatase (periplasm, n-C18:1), EC 3.1.3.27
   H2O + Phosphatidylglycerophosphate (dioctadec-11-enoyl, n-C18:1) → Phosphatidylglycerol (dioctadec-11-enoyl, n-C18:1) + Phosphate  (periplasm)

84. Phospholipase A1  phosphatidylglycerol  n C181   periplasm
   H2O + Phosphatidylglycerol (dioctadec-11-enoyl, n-C18:1) → 2-Acyl-sn-glycero-3-phosphoglycerol (n-C18:1) + H+ + Vaccenic acid  (periplasm)

85. Phospholipase A1 (phosphatidylglycerol, n-C18:1) (periplasm)
   H2O + Phosphatidylglycerol (dioctadec-11-enoyl, n-C18:1) → 2-Acyl-sn-glycero-3-phosphoglycerol (n-C18:1) + H+ + Octadecenoate (n-C18:1)  (periplasm)

86. Phospholipase A2 (phosphatidylglycerol, n-C18:1) (periplasm)
   H2O + Phosphatidylglycerol (dioctadec-11-enoyl, n-C18:1) → 1-Acyl-sn-glycero-3-phosphoglycerol (n-C18:1) + H+ + Octadecenoate (n-C18:1)  (periplasm)

87. Lysophospholipase L1  2 acylglycerophosphoglycerol  n C181   periplasm
   1-Acyl-sn-glycero-3-phosphoglycerol (n-C18:1) + H2O → Glycerophosphoglycerol + H+ + Vaccenic acid  (periplasm)
   Genes: HEJEAJ_03072

88. Phospholipase A1 (phosphatidylethanolamine, n-C16:0) (periplasm), EC 3.1.1.32
   H2O + Phosphatidylethanolamine (dihexadecanoyl, n-C16:0) → 2-Acyl-sn-glycero-3-phosphoethanolamine (n-C16:0) + H+ + Hexadecanoate (n-C16:0)  (periplasm)

89. Phospholipase A1 (phosphatidylethanolamine, n-C16:1) (periplasm)
   H2O + Phosphatidylethanolamine (dihexadec-9enoyl, n-C16:1) → 2-Acyl-sn-glycero-3-phosphoethanolamine (n-C16:1) + H+ + Hexadecenoate (n-C16:1)  (periplasm)

90. Phospholipase A1 (phosphatidylethanolamine, n-C18:0) (periplasm), EC 3.1.1.32
   H2O + Phosphatidylethanolamine (dioctadecanoyl, n-C18:0) → 2-Acyl-sn-glycero-3-phosphoethanolamine (n-C18:0) + H+ + Octadecanoate (n-C18:0)  (periplasm)

91. Phospholipase A1  phosphatidylethanolamine  n C181   periplasm
   H2O + Phosphatidylethanolamine (dioctadec-11-enoyl, n-C18:1) → 2-Acyl-sn-glycero-3-phosphoethanolamine (n-C18:1) + H+ + Vaccenic acid  (periplasm)

92. Phospholipase A1 (phosphatidylethanolamine, n-C18:1) (periplasm)
   H2O + Phosphatidylethanolamine (dioctadec-11-enoyl, n-C18:1) → 2-Acyl-sn-glycero-3-phosphoethanolamine (n-C18:1) + H+ + Octadecenoate (n-C18:1)  (periplasm)

93. Phospholipase A2 (phosphatidylethanolamine, n-C18:1) (periplasm)
   H2O + Phosphatidylethanolamine (dioctadec-11-enoyl, n-C18:1) → 1-Acyl-sn-glycero-3-phosphoethanolamine (n-C18:1) + H+ + Octadecenoate (n-C18:1)  (periplasm)

94. Lysophospholipase L1  2 acylglycerophosphoethanolamine  n C181   periplasm
   1-Acyl-sn-glycero-3-phosphoethanolamine (n-C18:1) + H2O → Sn-Glycero-3-phosphoethanolamine + H+ + Vaccenic acid  (periplasm)
   Genes: HEJEAJ_03072

Genes: HEJEAJ_02865, HEJEAJ_00437, HEJEAJ_01009, HEJEAJ_01502, HEJEAJ_00262, HEJEAJ_02329, HEJEAJ_00925, HEJEAJ_03176, HEJEAJ_03335, HEJEAJ_02401, HEJEAJ_00305, HEJEAJ_00777, HEJEAJ_03208, HEJEAJ_03025, HEJEAJ_03072, HEJEAJ_00941, HEJEAJ_01923, HEJEAJ_00383